Pathway: Glyoxylate and dicarboxylate metabolism - Bacillus sp. JS
KEGG pathway bjs00630
Organism: Bacillus sp. JS (Prokaryotes > Bacteria > Bacilli > Bacillus)
Genes are placed on KEGG's reference pathway by orthology. The organism may not use every step.
Class: Metabolism > Carbohydrate metabolism

Glyoxylate cycle (module M00012, partly present)
Step 1: Acetyl-CoA + Oxaloacetate <=> Citrate. Citrate + CoA <=> Acetyl-CoA + H2O + Oxaloacetate (R00351, EC 2.3.3.1, 2.3.3.5). Catalysed by citrate synthase: MY9_1040, MY9_2432, MY9_2906.
Step 2: Citrate <=> cis-Aconitate. Citrate <=> cis-Aconitate + H2O (R01325, EC 4.2.1.3). Catalysed by aconitate hydratase: MY9_1965.
Step 3: cis-Aconitate <=> Isocitrate. Isocitrate <=> cis-Aconitate + H2O (R01900, EC 4.2.1.3). Catalysed by aconitate hydratase: MY9_1965.
Step 4: Isocitrate => Glyoxylate. Reaction R00479. No gene is listed for this step.
Step 5: Acetyl-CoA + Glyoxylate => (S)-Malate. Reaction R00472 or R00473 then R10612. No gene is listed for this step.
Step 6: (S)-Malate <=> Oxaloacetate. (S)-Malate + NAD+ <=> Oxaloacetate + NADH + H+ (R00342, EC 1.1.1.37). Catalysed by malate dehydrogenase: MY9_2904.

Further reactions
- Acetyl-CoA => Acetoacetyl-CoA. 2 Acetyl-CoA <=> CoA + Acetoacetyl-CoA (R00238, EC 2.3.1.9). Catalysed by acetyl-CoA C-acetyltransferase: MY9_1137, MY9_2435.
- (2S)-Ethylmalonyl-CoA <=> (2R)-Ethylmalonyl-CoA (R09979, EC 5.1.99.1). Catalysed by methylmalonyl-CoA/ethylmalonyl-CoA epimerase: MY9_2412.
- Propanoyl-CoA => (S)-Methylmalonyl-CoA. ATP + Propanoyl-CoA + HCO3- <=> ADP + Orthophosphate + (S)-Methylmalonyl-CoA (R01859, EC 6.4.1.3). Catalysed by propionyl-CoA carboxylase beta subunit: MY9_2411.
- (S)-Methylmalonyl-CoA => (R)-Methylmalonyl-CoA. (R)-Methylmalonyl-CoA <=> (S)-Methylmalonyl-CoA (R02765, EC 5.1.99.1). Catalysed by methylmalonyl-CoA/ethylmalonyl-CoA epimerase: MY9_2412.
- Glycolate + Oxygen <=> Glyoxylate + Hydrogen peroxide (R00475, EC 1.1.3.15). Catalysed by glycolate dehydrogenase FAD-linked subunit: MY9_2857; glycolate dehydrogenase iron-sulfur subunit: MY9_2858.
- Hydrogen peroxide => Oxygen. 2 Hydrogen peroxide <=> Oxygen + 2 H2O (R00009, EC 1.11.1.6). Catalysed by catalase: MY9_0973, MY9_4023, MY9_3976.
- Glycine => L-Serine. 5,10-Methylenetetrahydrofolate + Glycine + H2O <=> Tetrahydrofolate + L-Serine (R00945, EC 2.1.2.1). Catalysed by glycine hydroxymethyltransferase: MY9_3771.
- Hydroxypyruvate => D-Glycerate. D-Glycerate + NAD+ <=> Hydroxypyruvate + NADH + H+ (R01388, EC 1.1.1.81). Catalysed by glyoxylate/hydroxypyruvate/2-ketogluconate reductase: MY9_3510.
- Hydroxypyruvate => D-Glycerate. D-Glycerate + NADP+ <=> Hydroxypyruvate + NADPH + H+ (R01392, EC 1.1.1.79, 1.1.1.81). Catalysed by glyoxylate/hydroxypyruvate/2-ketogluconate reductase: MY9_3510.
- Glycine => Ammonia. Glycine + Tetrahydrofolate + NAD+ <=> 5,10-Methylenetetrahydrofolate + Ammonia + CO2 + NADH + H+ (R01221, EC 1.4.1.27). Catalysed by glycine cleavage system P protein (glycine dehydrogenase) subunit 1: MY9_2478; glycine cleavage system P protein (glycine dehydrogenase) subunit 2: MY9_2477; dihydrolipoyl dehydrogenase: MY9_0900, MY9_1600, MY9_2424; glycine cleavage system T protein (aminomethyltransferase): MY9_2479; glycine cleavage system H protein: MY9_3318.
- Oxalate => Formate. Oxalate <=> Formate + CO2 (R00522, EC 4.1.1.2). Catalysed by oxalate decarboxylase: MY9_2041, MY9_3369.
- Formate <=> CO2. Formate + NAD+ <=> H+ + CO2 + NADH (R00519, EC 1.17.1.9). Catalysed by formate dehydrogenase major subunit: MY9_1328.
- Glycolate <=> Glyoxylate. Glycolate + NADP+ <=> Glyoxylate + NADPH + H+ (R00465, EC 1.1.1.79). Catalysed by glyoxylate/hydroxypyruvate/2-ketogluconate reductase: MY9_3510.
- Glycolate => Glyoxylate. Glycolate + Acceptor <=> Glyoxylate + Reduced acceptor (R00476, EC 1.1.99.14). Catalysed by glycolate dehydrogenase FAD-linked subunit: MY9_2857; glycolate dehydrogenase iron-sulfur subunit: MY9_2858.
- L-Glutamate => L-Glutamine. ATP + L-Glutamate + Ammonia <=> ADP + Orthophosphate + L-Glutamine (R00253, EC 6.3.1.2). Catalysed by glutamine synthetase: MY9_1900.
- D-Glycerate => 2-Phospho-D-glycerate. D-Glycerate + ATP <=> 2-Phospho-D-glycerate + ADP (R08572, EC 2.7.1.165). Catalysed by glycerate 2-kinase: MY9_4140.
- Acetate => Acetyl-CoA. ATP + Acetate + CoA <=> AMP + Diphosphate + Acetyl-CoA (R00235, EC 6.2.1.1). Catalysed by acetyl-CoA synthetase: MY9_2956, MY9_2971.
- 4-Hydroxy-2-oxoglutarate <=> Pyruvate + Glyoxylate (R00470, EC 4.1.3.42). Catalysed by 2-dehydro-3-deoxyphosphogluconate aldolase / (4S)-4-hydroxy-2-oxoglutarate aldolase: MY9_2214.
- N-Formylderivatives => Formate. 10-Formyltetrahydrofolate + H2O <=> Formate + Tetrahydrofolate (R00944, EC 3.5.1.10). Catalysed by formyltetrahydrofolate deformylase: MY9_1436.
- meso-Tartaric acid <=> 2-Hydroxy-3-oxosuccinate. meso-Tartaric acid + NAD+ <=> 2-Hydroxy-3-oxosuccinate + NADH + H+ (R02545, EC 1.1.1.93). Catalysed by tartrate dehydrogenase/decarboxylase / D-malate dehydrogenase: MY9_0417.
- (R,R)-Tartaric acid <=> 2-Hydroxy-3-oxosuccinate. (R,R)-Tartaric acid + NAD+ <=> 2-Hydroxy-3-oxosuccinate + NADH + H+ (R06180, EC 1.1.1.93). Catalysed by tartrate dehydrogenase/decarboxylase / D-malate dehydrogenase: MY9_0417.

Compounds on the reference map, across all species
Oxygen; CO2; Ammonia; Pyruvate; Acetyl-CoA; L-Glutamate; 2-Oxoglutarate; Hydrogen peroxide; Acetate; Oxaloacetate; Glycine; Succinate; Glyoxylate; Formate; L-Glutamine; L-Serine; Succinyl-CoA; Propanoyl-CoA; Glycerone phosphate; Butanoyl-CoA; (S)-Malate; Citrate; Glycolate; Hydroxypyruvate; 3-Phospho-D-glycerate; Oxalate; D-Glycerate; Glycolaldehyde; Isocitrate; Oxalyl-CoA; Acetoacetyl-CoA; cis-Aconitate; meso-Tartaric acid; 2-Phospho-D-glycerate; (S)-Methylmalonyl-CoA; Formyl-CoA; Crotonoyl-CoA; Pentanoyl-CoA; (R,R)-Tartaric acid; Dihydroxyfumarate; 2-Phosphoglycolate; 4-Hydroxy-2-oxoglutarate; 2-Hydroxy-3-oxopropanoate; D-Ribulose 1,5-bisphosphate; (R)-Methylmalonyl-CoA; Ethylene glycol; Mesaconate; 3-Ethylmalate; 3-Oxalomalate; 3-Propylmalate; Formyl phosphate; 2-Hydroxy-3-oxoadipate; 2-Hydroxy-3-oxosuccinate; trans-2,3-Epoxysuccinate; (R)-3-Hydroxybutanoyl-CoA; L-threo-3-Methylaspartate; L-Malyl-CoA; L-erythro-3-Methylmalyl-CoA; 2-Methylfumaryl-CoA; N-Formylderivatives; (2S)-Ethylmalonyl-CoA; (2S)-Methylsuccinyl-CoA; (2R)-Ethylmalonyl-CoA; D-Ribulose 1-phosphate

Modules complete in this genome
- Glycine cleavage system (M00621)

Related pathways
- Glycolysis / Gluconeogenesis; Citrate cycle (TCA cycle); Pentose phosphate pathway; Ascorbate and aldarate metabolism; Fatty acid degradation; Purine metabolism; Alanine, aspartate and glutamate metabolism; Glycine, serine and threonine metabolism; Pyruvate metabolism; Carbon fixation by Calvin cycle; Vitamin B6 metabolism; Nitrogen metabolism
